Homo sapiens (cnapy-org/metabolic-pathway-maps): Glutamate metabolism
Organism: Homo sapiens
12 reactions and 15 genes.

1. L-alanine transaminase, EC 2.6.1.2
   2-Oxoglutarate + L-Alanine <=> L-Glutamate + Pyruvate  (cytosol)
   Genes: GPT or GPT2

2. Glutamine synthetase, EC 6.3.1.2
   ATP + L-Glutamate + Ammonium => ADP + L-Glutamine + H+ + Phosphate  (cytosol)
   Genes: GLUL or LGSN

3. Glutamate Decarboxylase, EC 4.1.1.15
   L-Glutamate + H+ => 4-Aminobutanoate + CO2  (cytosol)
   Genes: GAD2 or GAD1 or GAD1

4. Carbamoyl-phosphate synthase (ammonia) (mitochondria, EC 6.3.4.16, 6.3.5.5
   2 ATP + Bicarbonate + Ammonium => 2 ADP + Carbamoyl phosphate + 2 H+ + Phosphate  (mitochondria)
   Genes: CPS1 or CPS1

5. Glutaminase (mitochondrial), EC 1.4.1.13, 1.4.7.1, 3.5.1.2
   L-Glutamine + H2O => L-Glutamate + Ammonium  (mitochondria)
   Genes: GLS2 or GLS or GLS2

6. 4-aminobutyrate transaminase, reversible (mitochondrial), EC 2.6.1.19
   4-Aminobutanoate + 2-Oxoglutarate <=> L-Glutamate + Succinic semialdehyde  (mitochondria)
   Genes: ABAT or ABAT

7. Glutamate dehydrogenase, mitochondria, EC 1.4.1.2, 1.4.1.3, 1.4.1.4
   L-Glutamate + H2O + NAD+ <=> 2-Oxoglutarate + H+ + NADH + Ammonium  (mitochondria)
   Genes: GLUD2 or GLUD1

8. Glutamate dehydrogenase (NADP), mitochondrial, EC 1.4.1.13, 1.4.1.3, 1.4.1.4
   L-Glutamate + H2O + NADP+ <=> 2-Oxoglutarate + H+ + NADPH + Ammonium  (mitochondria)
   Genes: GLUD2 or GLUD1

9. Succinate-semialdehyde:NAD+ oxidoreductase, mitochondria, EC 1.2.1.16, 1.2.1.24
   H2O + NAD+ + Succinic semialdehyde => 2 H+ + NADH + Succinate  (mitochondria)
   Genes: ALDH5A1 or ALDH5A1

10. Glutathione oxidoreductase, EC 1.8.1.7
   Oxidized glutathione + H+ + NADPH => 2 Reduced glutathione + NADP+  (cytosol)
   Genes: GSR

11. Glutathione oxidoreductase, EC 1.8.1.7
   Oxidized glutathione + H+ + NADPH => 2 Reduced glutathione + NADP+  (mitochondria)
   Genes: GSR

12. 1 pyrroline 5 carboxylate dehydrogenase  mitochondrial, EC 1.2.1.88, 1.5.1.12
   1-Pyrroline-5-carboxylate + 2 H2O + NAD+ => L-Glutamate + H+ + NADH  (mitochondria)
   Genes: ALDH4A1 or ALDH4A1

Genes: ABAT, GPT, GPT2, CPS1, GLUL, LGSN, GAD2, GAD1, GLUD2, GLUD1, GLS2, GLS, GSR, ALDH4A1, ALDH5A1